Transport, Outer Membrane Porin in an organism or community that the file does not name (part 1 of 2)
Subsystem of P2_G8 (Mvgnu/glyclact), a genome-scale metabolic model of an organism or community that the file does not name. It holds 276 reactions and 6 genes.
The model file names no subsystems; reactions are grouped by the subsystem or pathway that their identifiers have in BiGG, VMH, KEGG or MetaCyc, so a group may be only a fragment of its pathway.

- 2',3'-Cyclic AMP [extracellular space] <=> 2',3'-Cyclic AMP [periplasm]. 23cAMP transport via diffusion (extracellular to periplasm), encoded by MBJDDIIC_00268. MetaNetX MNXR94718.
- 2',3'-Cyclic CMP [extracellular space] <=> 2',3'-Cyclic CMP [periplasm]. 23cCMP transport via diffusion (extracellular to periplasm), encoded by MBJDDIIC_00268. MetaNetX MNXR94720.
- 2',3'-Cyclic GMP [extracellular space] <=> 2',3'-Cyclic GMP [periplasm]. 23cGMP transport via diffusion (extracellular to periplasm), encoded by MBJDDIIC_00268. MetaNetX MNXR94721.
- 2',3'-Cyclic UMP [extracellular space] <=> 2',3'-Cyclic UMP [periplasm]. 23cUMP transport via diffusion (extracellular to periplasm), encoded by MBJDDIIC_00268. MetaNetX MNXR94726.
- 2,3-diaminopropionate [extracellular space] <=> 2,3-diaminopropionate [periplasm]. 2,3-diaminopropionate transport via diffusion, encoded by MBJDDIIC_00268. MetaNetX MNXR94728.
- Meso-2,6-Diaminoheptanedioate [extracellular space] <=> Meso-2,6-Diaminoheptanedioate [periplasm]. Meso-2,6-Diaminoheptanedioate transport via diffusion (extracellular to periplasm), encoded by MBJDDIIC_00268. MetaNetX MNXR94741.
- D-Glycerate 2-phosphate [extracellular space] <=> D-Glycerate 2-phosphate [periplasm]. D Glycerate 2 phosphate transport via diffusion extracellular to periplasm, encoded by MBJDDIIC_00268. MetaNetX MNXR94826.
- 3,4-Dihydroxyphenylacetaldehyde [extracellular space] <=> 3,4-Dihydroxyphenylacetaldehyde [periplasm]. Dihydroxyphenylacetaldehyde transport via diffusion (extracellular to periplasm), encoded by MBJDDIIC_00268. MetaNetX MNXR94848.
- 3 AMP [extracellular space] <=> 3 AMP [periplasm]. 3AMP transport via diffusion (extracellular to periplasm), encoded by MBJDDIIC_00268. MetaNetX MNXR94857.
- 3 CMP [extracellular space] <=> 3 CMP [periplasm]. 3CMP transport via diffusion (extracellular to periplasm), encoded by MBJDDIIC_00268. MetaNetX MNXR94861.
- Guanosine 3 phosphate [extracellular space] <=> Guanosine 3 phosphate [periplasm]. 3GMP transport via diffusion (extracellular to periplasm), encoded by MBJDDIIC_00268. MetaNetX MNXR94868.
- L-alanine-D-glutamate-meso-2,6-diaminoheptanedioate [extracellular space] <=> L-alanine-D-glutamate-meso-2,6-diaminoheptanedioate [periplasm]. LalaDgluMdap (tripeptide) transport via diffusion (extracellular to periplasm), encoded by MBJDDIIC_00268. MetaNetX MNXR94971.
- 3-Phospho-D-glycerate [extracellular space] <=> 3-Phospho-D-glycerate [periplasm]. 3 Phospho D glycerate transport via diffusion extracellular to periplasm, encoded by MBJDDIIC_00268. MetaNetX MNXR94974.
- 3 UMP [extracellular space] <=> 3 UMP [periplasm]. 3UMP transport via diffusion (extracellular to periplasm), encoded by MBJDDIIC_00268. MetaNetX MNXR94983.
- 3 Hydroxyphenylacetic acid C8H8O3 [extracellular space] <=> 3 Hydroxyphenylacetic acid C8H8O3 [periplasm]. 3 hydroxyphenylacetic acid transport via diffusion extracellular to periplasm, encoded by MBJDDIIC_00268. MetaNetX MNXR94986.
- 4-Hydroxy-benzyl alcohol [extracellular space] <=> 4-Hydroxy-benzyl alcohol [periplasm]. 4-hydroxy-benzyl alcohol transport via diffusion (extracellular to periplasm), encoded by MBJDDIIC_00767 or MBJDDIIC_00839. MetaNetX MNXR95007.
- 4-Hydroxyphenylacetaldehyde [extracellular space] <=> 4-Hydroxyphenylacetaldehyde [periplasm]. 4-hydroxyphenylacetaldehyde transport via diffusion (extracellular to periplasm), encoded by MBJDDIIC_00268. MetaNetX MNXR95017.
- L-alanine-D-glutamate-meso-2,6-diaminoheptanedioate-D-alanine [extracellular space] <=> L-alanine-D-glutamate-meso-2,6-diaminoheptanedioate-D-alanine [periplasm]. LalaDgluMdapDala (pentapeptide) transport via diffusion (extracellular to periplasm), encoded by MBJDDIIC_00268. MetaNetX MNXR95051.
- 5-Dehydro-D-gluconate [extracellular space] <=> 5-Dehydro-D-gluconate [periplasm]. 5-Dehydro-D-gluconate transport via diffusion (extracellular to periplasm), encoded by MBJDDIIC_00268. MetaNetX MNXR95067.
- 5-Methylthio-D-ribose [extracellular space] <=> 5-Methylthio-D-ribose [periplasm]. 5-Methylthio-D-ribose transport via proton diffusion (extracellular to periplasm), encoded by MBJDDIIC_00268. Rhea 34955, 34956; MetaNetX MNXR95091.
- 4-Aminobutanoate [extracellular space] <=> 4-Aminobutanoate [periplasm]. 4-aminobutyrate transport via diffusion (extracellular to periplasm), encoded by MBJDDIIC_00268. Rhea 35035, 35036; MetaNetX MNXR94993.
- Acetoacetate [extracellular space] <=> Acetoacetate [periplasm]. Acetoacetate transport via diffusion (extracellular to periplasm), encoded by MBJDDIIC_00268. Rhea 29751, 29752; MetaNetX MNXR95208.
- Acetaldehyde [extracellular space] <=> Acetaldehyde [periplasm]. Acetaldehyde transport via diffusion (extracellular to periplasm), encoded by MBJDDIIC_00268. MetaNetX MNXR95212.
- N-Acetyl-D-galactosamine 1-phosphate [extracellular space] <=> N-Acetyl-D-galactosamine 1-phosphate [periplasm]. N-acetyl-D-galactosamine 1-phosphate transport via diffusion (extracellular to periplasm), encoded by MBJDDIIC_00268. MetaNetX MNXR95234.
- N-Acetyl-D-galactosamine [extracellular space] <=> N-Acetyl-D-galactosamine [periplasm]. N-acetyl-D-galactosamine transport via diffusion (extracellular to periplasm), encoded by MBJDDIIC_00268. MetaNetX MNXR95244.
- N-Acetyl-D-glucosamine 1-phosphate [extracellular space] <=> N-Acetyl-D-glucosamine 1-phosphate [periplasm]. N-acetyl-D-glucosamine 1-phosphate transport via diffusion (extracellular to periplasm), encoded by MBJDDIIC_00268. MetaNetX MNXR95246.
- N-Acetyl-D-glucosamine [extracellular space] <=> N-Acetyl-D-glucosamine [periplasm]. N-Acetyl-D-glucosamine transport via diffusion (extracellular to periplasm), encoded by MBJDDIIC_00268. MetaNetX MNXR95252.
- N-Acetyl-D-mannosamine [extracellular space] <=> N-Acetyl-D-mannosamine [periplasm]. N-acetyl-D-mannosamine transport via diffusion (extracellular to periplasm), encoded by MBJDDIIC_00268. MetaNetX MNXR95277.
- Cis-Aconitate [extracellular space] <=> Cis-Aconitate [periplasm]. Cisaconitat transport via diffusion extracellular to periplasm, encoded by MBJDDIIC_00268. MetaNetX MNXR95381.
- O-Acetyl-L-serine [extracellular space] <=> O-Acetyl-L-serine [periplasm]. O-Acetyl-L-serine transport via diffusion (extracellular to periplasm), encoded by MBJDDIIC_00268. Rhea 29659, 29660; MetaNetX MNXR95416.
- Acetate [extracellular space] <=> Acetate [periplasm]. Acetate transport via diffusion (extracellular to periplasm), encoded by MBJDDIIC_00268 or MBJDDIIC_00767 or MBJDDIIC_00839. Rhea 27814, 27815; MetaNetX MNXR95431.
- Adenine [extracellular space] <=> Adenine [periplasm]. Adenine transport via diffusion (extracellular to periplasm), encoded by MBJDDIIC_00268. MetaNetX MNXR95445.
- 2-Aminoethylphosphonate [extracellular space] <=> 2-Aminoethylphosphonate [periplasm]. AEP transport via diffusion extracellular to periplasm, encoded by MBJDDIIC_00268. MetaNetX MNXR95499.
- Agmatine [extracellular space] <=> Agmatine [periplasm]. Agmatine transport via diffusion (extracellular to periplasm), encoded by MBJDDIIC_00268. MetaNetX MNXR95556.
- 2-Oxoglutarate [extracellular space] <=> 2-Oxoglutarate [periplasm]. Alpha-ketoglutarate transport via diffusion (extracellular to periplasm), encoded by MBJDDIIC_00268. MetaNetX MNXR95663.
- D-Alanyl-D-alanine [extracellular space] <=> D-Alanyl-D-alanine [periplasm]. D-alanyl-D-alanine (DalaDala) transport via diffusion (extracellular to periplasm), encoded by MBJDDIIC_00268. MetaNetX MNXR95679.
- L-Alanine [extracellular space] <=> L-Alanine [periplasm]. L-alanine transport via diffusion (extracellular to periplasm), encoded by MBJDDIIC_00268. MetaNetX MNXR95706.
- Allantoin [extracellular space] <=> Allantoin [periplasm]. Allantoin transport via diffusion (extracellular to periplasm), encoded by MBJDDIIC_00268. MetaNetX MNXR95771.
- D-Allose [extracellular space] <=> D-Allose [periplasm]. Allose transport via diffusion (extracellular to periplasm), encoded by MBJDDIIC_00268. MetaNetX MNXR95776.
- AMP [extracellular space] <=> AMP [periplasm]. AMP transport via diffusion (extracellular to periplasm), encoded by MBJDDIIC_00268. MetaNetX MNXR95830.
- N-Acetyl-D-glucosamine(anhydrous)N-Acetylmuramic acid [extracellular space] <=> N-Acetyl-D-glucosamine(anhydrous)N-Acetylmuramic acid [periplasm]. GlcNAc-anhMurNAc transport via diffusion (extracellular to periplasm), encoded by MBJDDIIC_00268. MetaNetX MNXR95839.
- L-Arabinose [extracellular space] <=> L-Arabinose [periplasm]. L-arabinose transport via diffusion (extracellular to periplasm), encoded by MBJDDIIC_00268. MetaNetX MNXR95913.
- L-Arginine [extracellular space] <=> L-Arginine [periplasm]. L-arginine transport via diffusion (extracellular to periplasm), encoded by MBJDDIIC_00268. Rhea 32143, 32144; MetaNetX MNXR95951.
- L-Ascorbate [extracellular space] <=> L-Ascorbate [periplasm]. L-ascorbate transport via diffusion (extracellular to periplasm), encoded by MBJDDIIC_00268. MetaNetX MNXR138070.
- L-Asparagine [extracellular space] <=> L-Asparagine [periplasm]. L-asparagine transport via diffusion (extracellular to periplasm), encoded by MBJDDIIC_00268. MetaNetX MNXR96069.
- Arsenite [extracellular space] <=> Arsenite [periplasm]. Arsenite transport via diffusion (extracellular to periplasm), encoded by MBJDDIIC_00268. MetaNetX MNXR96073.
- L-Aspartate [extracellular space] <=> L-Aspartate [periplasm]. L-aspartate transport via diffusion (extracellular to periplasm), encoded by MBJDDIIC_00268. MetaNetX MNXR96107.
- Beta-Alanine [extracellular space] <=> Beta-Alanine [periplasm]. Beta-alanine transport via diffusion (extracellular to periplasm), encoded by MBJDDIIC_00268. MetaNetX MNXR95682.
- Biotin [extracellular space] <=> Biotin [periplasm]. Biotin transport via diffusion (extracellular to periplasm), encoded by MBJDDIIC_00268. Rhea 28458, 28459; MetaNetX MNXR96333.
- Butanesulfonate [extracellular space] <=> Butanesulfonate [periplasm]. Butanesulfonate transport via diffusion (extracellular to periplasm), encoded by MBJDDIIC_00268 or MBJDDIIC_00767 or MBJDDIIC_00839. MetaNetX MNXR96351.
- Butyrate (n-C4:0) [extracellular space] <=> Butyrate (n-C4:0) [periplasm]. Butyrate transport via diffusion (extracellular to periplasm), encoded by MBJDDIIC_00268 or MBJDDIIC_00767 or MBJDDIIC_00839. MetaNetX MNXR96352.
- Calcium [extracellular space] <=> Calcium [periplasm]. Calcium (Ca+2) transport via diffusion (extracellular to periplasm) (EC 3.6.3.8), encoded by MBJDDIIC_00268 or MBJDDIIC_00767 or MBJDDIIC_00839. Rhea 29671, 29672; MetaNetX MNXR96436.
- Cadmium [extracellular space] <=> Cadmium [periplasm]. Cadmium (Cd+2) transport via diffusion (extracellular to periplasm), encoded by MBJDDIIC_00268 or MBJDDIIC_00767 or MBJDDIIC_00839. Rhea 28707, 28708; MetaNetX MNXR96499.
- Cys Gly [extracellular space] <=> Cys Gly [periplasm]. L-Cysteinylglycine transport via diffusion (extracellular to periplasm), encoded by MBJDDIIC_00268. MetaNetX MNXR96658.
- Choline [extracellular space] <=> Choline [periplasm]. Choline transport via diffusion (extracellular to periplasm), encoded by MBJDDIIC_00268. Rhea 32751, 32752; MetaNetX MNXR96693.
- N,N'-diacetylchitobiose [extracellular space] <=> N,N'-diacetylchitobiose [periplasm]. Chitobiose transport via diffusion (extracellular to periplasm), encoded by MBJDDIIC_00268. MetaNetX MNXR138171.
- Citrate [extracellular space] <=> Citrate [periplasm]. Citrate transport via diffusion (extracellular to periplasm), encoded by MBJDDIIC_00268. Rhea 33183, 33184; MetaNetX MNXR96756.
- Cellobiose [extracellular space] <=> Cellobiose [periplasm]. Cellobiose transport transport via diffusion extracellular to periplasm, encoded by MBJDDIIC_00268. MetaNetX MNXR96760.
- Chloride [extracellular space] <=> Chloride [periplasm]. Chloride (Cl-1) transport via diffusion (extracellular to periplasm), encoded by MBJDDIIC_00268 or MBJDDIIC_00767 or MBJDDIIC_00839. Rhea 29823, 29824; MetaNetX MNXR96797.
- CMP [extracellular space] <=> CMP [periplasm]. CMP transport via diffusion (extracellular to periplasm), encoded by MBJDDIIC_00268. MetaNetX MNXR96806.
- Chloramphenicol [extracellular space] <=> Chloramphenicol [periplasm]. Chloramphenicol transport via diffusion (extracellular to periplasm), encoded by MBJDDIIC_00268. Rhea 35287, 35288; MetaNetX MNXR96808.
- CO2 [extracellular space] <=> CO2 [periplasm]. CO2 transport via diffusion (extracellular to periplasm), encoded by MBJDDIIC_00268 or MBJDDIIC_00767 or MBJDDIIC_00839 (can also be spontaneous). MetaNetX MNXR96810.
- Co2+ [extracellular space] <=> Co2+ [periplasm]. Cobalt (Co+2) transport via diffusion (extracellular to periplasm), encoded by MBJDDIIC_00268 or MBJDDIIC_00767 or MBJDDIIC_00839. Rhea 28578, 28579; MetaNetX MNXR96821.
- L-Carnitine [extracellular space] <=> L-Carnitine [periplasm]. L-carnitine transport via diffusion (extracellular to periplasm), encoded by MBJDDIIC_00268. Rhea 34959, 34960; MetaNetX MNXR96906.
- Cytosine [extracellular space] <=> Cytosine [periplasm]. Cytosine transport via diffusion (extracellular to periplasm), encoded by MBJDDIIC_00268. MetaNetX MNXR96928.
- Copper [extracellular space] <=> Copper [periplasm]. Copper (Cu+2) transport via diffusion (extracellular to periplasm), encoded by MBJDDIIC_00268 or MBJDDIIC_00767 or MBJDDIIC_00839. Rhea 28703, 28704; MetaNetX MNXR96951.
- Cu+ [extracellular space] <=> Cu+ [periplasm]. Copper (Cu+1) transport via diffusion (extracellular to periplasm), encoded by MBJDDIIC_00268 or MBJDDIIC_00767 or MBJDDIIC_00839. MetaNetX MNXR96954.
- Hydrogen cyanide [extracellular space] <=> Hydrogen cyanide [periplasm]. Cyanide transport via diffusion (extracellular to periplasm), encoded by MBJDDIIC_00268. MetaNetX MNXR96957.
- D-Cysteine [extracellular space] <=> D-Cysteine [periplasm]. D-cysteine transport via diffusion (extracellular to periplasm), encoded by MBJDDIIC_00268. MetaNetX MNXR96997.
- L-Cysteine [extracellular space] <=> L-Cysteine [periplasm]. L-cysteine transport via diffusion (extracellular to periplasm), encoded by MBJDDIIC_00268. Rhea 29655, 29656; MetaNetX MNXR97029.
- Cytidine [extracellular space] <=> Cytidine [periplasm]. Cytidine transport via diffusion (extracellular to periplasm), encoded by MBJDDIIC_00268. MetaNetX MNXR97043.
- D-Alanine [extracellular space] <=> D-Alanine [periplasm]. D-Alanine transport via diffusion (extracellular to periplasm), encoded by MBJDDIIC_00268. MetaNetX MNXR95702.
- DAMP [extracellular space] <=> DAMP [periplasm]. DAMP transport via diffusion (extracellular to periplasm), encoded by MBJDDIIC_00268. MetaNetX MNXR97136.
- 1,5-Diaminopentane [extracellular space] <=> 1,5-Diaminopentane [periplasm]. 1,5-Diaminopentane transport via diffusion (extracellular to periplasm), encoded by MBJDDIIC_00268. MetaNetX MNXR97147.
- D Arabinose [extracellular space] <=> D Arabinose [periplasm]. D-arabinose transport via diffusion (extracellular to periplasm), encoded by MBJDDIIC_00268. MetaNetX MNXR95912.
- Decanoate (n-C10:0) [extracellular space] <=> Decanoate (n-C10:0) [periplasm]. Decanoate transport via diffusion (extracellular to periplasm), encoded by MBJDDIIC_00268 or MBJDDIIC_00723. MetaNetX MNXR97181.
- DCMP [extracellular space] <=> DCMP [periplasm]. DCMP transport via diffusion (extracellular to periplasm), encoded by MBJDDIIC_00268. MetaNetX MNXR97186.
- 2-Dehydro-3-deoxy-D-gluconate [extracellular space] <=> 2-Dehydro-3-deoxy-D-gluconate [periplasm]. 2-dehydro-3-deoxy-D-gluconate transport via diffusion (extracellular to periplasm), encoded by MBJDDIIC_00268. MetaNetX MNXR138208.
- DGMP [extracellular space] <=> DGMP [periplasm]. DGMP transport via diffusion (extracellular to periplasm), encoded by MBJDDIIC_00268. MetaNetX MNXR97322.
- Deoxyguanosine [extracellular space] <=> Deoxyguanosine [periplasm]. Deoxyguanosine transport via diffusion (extracellular to periplasm), encoded by MBJDDIIC_00268. MetaNetX MNXR97324.
- DIMP C10H12N4O7P [extracellular space] <=> DIMP C10H12N4O7P [periplasm]. DIMP transport via diffusion (extracellular to periplasm), encoded by MBJDDIIC_00268. MetaNetX MNXR97463.
- Deoxyinosine [extracellular space] <=> Deoxyinosine [periplasm]. Deoxyinosine transport via diffusion (extracellular to periplasm), encoded by MBJDDIIC_00268. MetaNetX MNXR97466.
- Dimethyl sulfoxide [extracellular space] <=> Dimethyl sulfoxide [periplasm]. Dimethyl sulfoxide transport via diffusion (extracellular to periplasm), encoded by MBJDDIIC_00268. Rhea 29699, 29700; MetaNetX MNXR97533.
- Dimethyl sulfide [extracellular space] <=> Dimethyl sulfide [periplasm]. Dimethyl sulfide transport via diffusion (extracellular to periplasm), encoded by MBJDDIIC_00268. MetaNetX MNXR97534.
- Dopamine [extracellular space] <=> Dopamine [periplasm]. Dopamine transport via diffusion (extracellular to periplasm), encoded by MBJDDIIC_00268. MetaNetX MNXR97758.
- Doxorubicin [extracellular space] <=> Doxorubicin [periplasm]. Doxorubicin transport via diffusion (extracellular to periplasm), encoded by MBJDDIIC_00268. Rhea 35079, 35080; MetaNetX MNXR97760.
- Deoxyribose [extracellular space] <=> Deoxyribose [periplasm]. Deoxyribose transport via diffusion extracellular to periplasm, encoded by MBJDDIIC_00268. MetaNetX MNXR97783.
- D-Serine [extracellular space] <=> D-Serine [periplasm]. D-serine transport via diffusion (extracellular to periplasm), encoded by MBJDDIIC_00268. Rhea 29455, 29456; MetaNetX MNXR97799.
- DTMP [extracellular space] <=> DTMP [periplasm]. DTMP transport via diffusion (extracellular to periplasm), encoded by MBJDDIIC_00268. MetaNetX MNXR97806.
- DUMP [extracellular space] <=> DUMP [periplasm]. DUMP transport via diffusion (extracellular to periplasm), encoded by MBJDDIIC_00268. MetaNetX MNXR97813.
- D-Lactate [extracellular space] <=> D-Lactate [periplasm]. D-lactate transport via diffusion (extracellular to periplasm), encoded by MBJDDIIC_00268. MetaNetX MNXR97840.
- Ethanolamine [extracellular space] <=> Ethanolamine [periplasm]. Ethanolamine transport via diffusion (extracellular), encoded by MBJDDIIC_00268. Rhea 32747, 32748; MetaNetX MNXR97974.
- Ethanesulfonate [extracellular space] <=> Ethanesulfonate [periplasm]. Ethanesulfonate transport via diffusion (extracellular to periplasm), encoded by MBJDDIIC_00268 or MBJDDIIC_00767 or MBJDDIIC_00839. MetaNetX MNXR97978.
- Ethanol [extracellular space] <=> Ethanol [periplasm]. Ethanol transport via diffusion (extracellular to periplasm), encoded by MBJDDIIC_00268 or MBJDDIIC_00767 or MBJDDIIC_00839. Rhea 35267, 35268; MetaNetX MNXR97980.
- D-Fructose 6-phosphate [extracellular space] <=> D-Fructose 6-phosphate [periplasm]. Fructose 6-phosphate transport via diffusion (extracellular to periplasm), encoded by MBJDDIIC_00268. MetaNetX MNXR99076.
- Formaldehyde [extracellular space] <=> Formaldehyde [periplasm]. Formaldehyde transport via diffusion (extracellular to periplasm), encoded by MBJDDIIC_00268. MetaNetX MNXR99238.
- Fe2+ [extracellular space] <=> Fe2+ [periplasm]. Iron (II) transport via diffusion (extracellular to periplasm), encoded by MBJDDIIC_00268 or MBJDDIIC_00767 or MBJDDIIC_00839. Rhea 28486, 28487; MetaNetX MNXR99505.
- Iron (Fe3+) [extracellular space] <=> Iron (Fe3+) [periplasm]. Iron (III) transport via diffusion (extracellular to periplasm), encoded by MBJDDIIC_00268 or MBJDDIIC_00767 or MBJDDIIC_00839. Rhea 34971, 34972; MetaNetX MNXR99522.
- Formamide [extracellular space] <=> Formamide [periplasm]. Formamide transport via diffusion extracellular to periplasm, encoded by MBJDDIIC_00268. MetaNetX MNXR99611.
- Formate [extracellular space] <=> Formate [periplasm]. Formate transport via diffusion (extracellular to periplasm), encoded by MBJDDIIC_00268 or MBJDDIIC_00767 or MBJDDIIC_00839. Rhea 29679, 29680; MetaNetX MNXR99620.
- Fructoselysine [extracellular space] <=> Fructoselysine [periplasm]. Fructoselysine transporter via diffusion (extracellular), encoded by MBJDDIIC_00268. Rhea 28454, 28455; MetaNetX MNXR99657.
- D-Fructuronate [extracellular space] <=> D-Fructuronate [periplasm]. D-fructuronate transport via diffusion (extracellular), encoded by MBJDDIIC_00268. MetaNetX MNXR99659.
- D-Fructose [extracellular space] <=> D-Fructose [periplasm]. D-fructose transport via diffusion (extracellular to periplasm), encoded by MBJDDIIC_00268. MetaNetX MNXR99663.
- L-Fucose [extracellular space] <=> L-Fucose [periplasm]. L-fucose transport via diffusion (extracellular to periplasm), encoded by MBJDDIIC_00268. MetaNetX MNXR99704.
- Fumarate [extracellular space] <=> Fumarate [periplasm]. Fumarate transport via diffusion (extracellular to periplasm), encoded by MBJDDIIC_00268. MetaNetX MNXR99715.
- Fusidic acid [extracellular space] <=> Fusidic acid [periplasm]. Fusidic acid transport via diffusion (extracellular to periplasm), encoded by MBJDDIIC_00268. Rhea 35103, 35104; MetaNetX MNXR99717.
- D-Glucose 1-phosphate [extracellular space] <=> D-Glucose 1-phosphate [periplasm]. D-glucose 1-phosphate transport via diffusion, encoded by MBJDDIIC_00268. MetaNetX MNXR99849.
- Sn-Glycero-3-phosphocholine [extracellular space] <=> Sn-Glycero-3-phosphocholine [periplasm]. Glycero-3-phosphocholine transport via diffusion (extracellular to periplasm), encoded by MBJDDIIC_00268. Rhea 32911, 32912; MetaNetX MNXR99874.
- Sn-Glycero-3-phosphoethanolamine [extracellular space] <=> Sn-Glycero-3-phosphoethanolamine [periplasm]. Glycero-3-phosphoethanolamine transport via diffusion (extracellular to periplasm), encoded by MBJDDIIC_00268. MetaNetX MNXR99884.
- Glycerophosphoglycerol [extracellular space] <=> Glycerophosphoglycerol [periplasm]. Glycerophoglycerol transport via diffusion (extracellular to periplasm), encoded by MBJDDIIC_00268. MetaNetX MNXR99886.
- Sn-Glycero-3-phospho-1-inositol [extracellular space] <=> Sn-Glycero-3-phospho-1-inositol [periplasm]. Glycero-3-phospho-1-inositol transport via diffusion (extracellular to periplasm), encoded by MBJDDIIC_00268. Rhea 32915, 32916; MetaNetX MNXR99888.
- Glycerophosphoserine [extracellular space] <=> Glycerophosphoserine [periplasm]. Glycerophosphserine transport via diffusion (extracellular to periplasm), encoded by MBJDDIIC_00268. MetaNetX MNXR99893.
- D-Glucose 6-phosphate [extracellular space] <=> D-Glucose 6-phosphate [periplasm]. Glucose 6-phosphate transport via diffusion (extracellular to periplasm), encoded by MBJDDIIC_00268. MetaNetX MNXR99915.
- Alpha-D-Galactose 1-phosphate [extracellular space] <=> Alpha-D-Galactose 1-phosphate [periplasm]. D-galactose 1-phosphate transport via diffusion (extracellular to periplasm), encoded by MBJDDIIC_00268. MetaNetX MNXR99923.
- D Galactosamine C6H13NO5 [extracellular space] <=> D Galactosamine C6H13NO5 [periplasm]. D Galactosamine transport transport via diffusion extracellular to periplasm, encoded by MBJDDIIC_00268. MetaNetX MNXR99933.
- Beta D-Galactose [extracellular space] <=> Beta D-Galactose [periplasm]. Beta D-galactose transport via diffusion (extracellular to periplasm), encoded by MBJDDIIC_00268. MetaNetX MNXR99953.
- L-Galactonate [extracellular space] <=> L-Galactonate [periplasm]. L-galactonate transport via diffusion (extracellular to periplasm), encoded by MBJDDIIC_00268. MetaNetX MNXR99959.
- D-Galactonate [extracellular space] <=> D-Galactonate [periplasm]. D-galactonate transport via diffusion (extracellular to periplasm), encoded by MBJDDIIC_00268. MetaNetX MNXR99961.
- D-Galactarate [extracellular space] <=> D-Galactarate [periplasm]. D-galactarte transport via diffusion (extracellular to periplasm), encoded by MBJDDIIC_00268. Rhea 28478, 28479; MetaNetX MNXR99963.
- Galactitol [extracellular space] <=> Galactitol [periplasm]. Galactitol transport via diffusion (extracellular to periplasm), encoded by MBJDDIIC_00268. Rhea 33143, 33144; MetaNetX MNXR100019.
- D-Galacturonate [extracellular space] <=> D-Galacturonate [periplasm]. D-galacturonate transport via diffusion (extracellular to periplasm), encoded by MBJDDIIC_00268 or MBJDDIIC_00767 or MBJDDIIC_00839. MetaNetX MNXR100021.
- D-Galactose [extracellular space] <=> D-Galactose [periplasm]. D-galactose transport via diffusion (extracellular to periplasm), encoded by MBJDDIIC_00268. Rhea 34915, 34916; MetaNetX MNXR100025.
- D-Glucosamine 6-phosphate [extracellular space] <=> D-Glucosamine 6-phosphate [periplasm]. D-glucosamine 6-phosphate transport via diffusion (extracellular to periplasm), encoded by MBJDDIIC_00268. MetaNetX MNXR100031.
- D-Glucosamine [extracellular space] <=> D-Glucosamine [periplasm]. D-glucosamine transport via diffusion (extracellular to periplasm), encoded by MBJDDIIC_00268. MetaNetX MNXR100035.
- Gamma-butyrobetaine [extracellular space] <=> Gamma-butyrobetaine [periplasm]. Gamma-butyrobetaine transport via diffusion (extracellular to periplasm), encoded by MBJDDIIC_00268. Rhea 32835, 32836; MetaNetX MNXR100053.
- GDP [extracellular space] <=> GDP [periplasm]. GDP transport via diffusion (extracellular to periplasm), encoded by MBJDDIIC_00268. MetaNetX MNXR100096.
- D-Gluconate [extracellular space] <=> D-Gluconate [periplasm]. D-gluconate transport via diffusion (extracellular to periplasm), encoded by MBJDDIIC_00268. MetaNetX MNXR100210.
- D-Glucarate [extracellular space] <=> D-Glucarate [periplasm]. D-glucarate transport via diffusion (extracellular to periplasm), encoded by MBJDDIIC_00268. Rhea 28474, 28475; MetaNetX MNXR100222.
- D-Glucuronate 1-phosphate [extracellular space] <=> D-Glucuronate 1-phosphate [periplasm]. D-glucuronate 1-phosphate transport via diffusion (extracellular to periplasm), encoded by MBJDDIIC_00268. MetaNetX MNXR100231.
- D-Glucuronate [extracellular space] <=> D-Glucuronate [periplasm]. D-glucuronat transport via diffusion (extracellular to periplasm), encoded by MBJDDIIC_00268 or MBJDDIIC_00767 or MBJDDIIC_00839. MetaNetX MNXR100235.
- D-Glucose [extracellular space] <=> D-Glucose [periplasm]. Glucose transport via diffusion (extracellular to periplasm), encoded by MBJDDIIC_00268. MetaNetX MNXR100188.
- L-Glutamine [extracellular space] <=> L-Glutamine [periplasm]. L-glutamine transport via diffusion (extracellular to periplasm), encoded by MBJDDIIC_00268. MetaNetX MNXR100259.
- L-Glutamate [extracellular space] <=> L-Glutamate [periplasm]. L-glutamate transport via diffusion (extracellular to periplasm), encoded by MBJDDIIC_00268. MetaNetX MNXR100301.
- Glycine betaine [extracellular space] <=> Glycine betaine [periplasm]. Glycine betaine transport via diffusion (extracellular to periplasm), encoded by MBJDDIIC_00268. Rhea 28943, 28944; MetaNetX MNXR100317.
- Glycerol 2-phosphate [extracellular space] <=> Glycerol 2-phosphate [periplasm]. Glycerol-2-phosphate transport via diffusion (extracellular to periplasm), encoded by MBJDDIIC_00268. MetaNetX MNXR100319.
- Glycerol 3-phosphate [extracellular space] <=> Glycerol 3-phosphate [periplasm]. Glycerol-3-phosphate transport via diffusion (extracellular to periplasm), encoded by MBJDDIIC_00268. Rhea 34967, 34968; MetaNetX MNXR100308.
- (R)-Glycerate [extracellular space] <=> (R)-Glycerate [periplasm]. D-glycerate transport via diffusion (extracellular to periplasm), encoded by MBJDDIIC_00268. MetaNetX MNXR100323.